# Cardiolipin Biosynthesis CL(22:5(4Z,7Z,10Z,13Z,16Z)/22:5(7Z,10Z,13Z,16Z,19Z)/18:1(9Z)/22:5(4Z,7Z,10Z,13Z,16Z)) (SMP0255233)

Organism: Homo sapiens
Category: Metabolite Pathway / Metabolic

## Description
Cardiolipin (CL) is an important component of the inner mitochondrial membrane where it constitutes about 20% of the total lipid composition. It is essential for the optimal function of numerous enzymes that are involved in mitochondrial energy metabolism (Wikipedia). Cardiolipin biosynthesis occurs mainly in the mitochondria, but there also exists an alternative synthesis route for CDP-diacylglycerol that takes place in the endoplasmic reticulum. This second route may supplement this pathway. All membrane-localized enzymes are coloured dark green in the image. First, dihydroxyacetone phosphate (or glycerone phosphate) from glycolysis is used by the cytosolic enzyme glycerol-3-phosphate dehydrogenase [NAD(+)] to synthesize sn-glycerol 3-phosphate. Second, the mitochondrial outer membrane enzyme glycerol-3-phosphate acyltransferase esterifies an acyl-group to the sn-1 position of sn-glycerol 3-phosphate to form 1-acyl-sn-glycerol 3-phosphate (lysophosphatidic acid or LPA). Third, the enzyme 1-acyl-sn-glycerol-3-phosphate acyltransferase converts LPA into phosphatidic acid (PA or 1,2-diacyl-sn-glycerol 3-phosphate) by esterifying an acyl-group to the sn-2 position of the glycerol backbone. PA is then transferred to the inner mitochondrial membrane to continue cardiolipin synthesis. Fourth, magnesium-dependent phosphatidate cytidylyltransferase catalyzes the conversion of PA into CDP-diacylglycerol. Fifth, CDP-diacylglycerol--glycerol-3-phosphate 3-phosphatidyltransferase synthesizes phosphatidylglycerophosphate (PGP). Sixth, phosphatidylglycerophosphatase and protein-tyrosine phosphatase dephosphorylates PGP to form phosphatidylglycerol (PG). Last, cardiolipin synthase catalyzes the synthesis of cardiolipin by transferring a phosphatidyl group from a second CDP-diacylglycerol to PG. It requires a divalent metal cation cofactor.

## References
PMID 16678169, PMID 21173190, PMID 22409430, PMID 16460752, PMID 24549054, PMID 7772607, PMID 14702039, PMID 17974005